One subsystem of 745368.0 (lanl/friendlyNets), a genome-scale metabolic model of Gemmiger formicilis: 90 reactions and 91 genes.
The model file names no subsystems; reactions are grouped by the subsystem or pathway that their identifiers have in BiGG, VMH, KEGG or MetaCyc, so a group may be only a fragment of its pathway.

reaction | equation | compartment | EC | gene rule | PMID
Transport of dicarboxylates, extracellular | H+ [extracellular space] + Fumarate [extracellular space] <-> Fumarate [cytosol] + H+ [cytosol] | several | 2.A.56.-.- | ACDE48_RS07915 [WP_078784727.1] | -
D-galactose transport via ABC system | Galactose [extracellular space] + H2O [cytosol] + ATP [cytosol] -> Galactose [cytosol] + ADP [cytosol] + Phosphate [cytosol] + H+ [cytosol] | several | - | WP_270441813.1 or WP_270441814.1 or ACDE48_RS12355 [WP_078784057.1] | -
Transport of succinate, extracellular | Succinate [extracellular space] + H+ [extracellular space] <-> Succinate [cytosol] + H+ [cytosol] | several | 2.A.56.-.- | ACDE48_RS07915 [WP_078784727.1] | -
L-methionine R-oxide transport via ABC system | L-methionine R-oxide [extracellular space] + H2O [cytosol] + ATP [cytosol] -> L-methionine R-oxide [cytosol] + ADP [cytosol] + Phosphate [cytosol] + H+ [cytosol] | several | - | ACDE48_RS09055 [WP_270460377.1] and WP_270442866.1 | -
Lead (Pb+2) ABC transporter | Pb [cytosol] + H2O [cytosol] + ATP [cytosol] -> Pb [extracellular space] + ADP [cytosol] + Phosphate [cytosol] + H+ [cytosol] | several | - | WP_270462126.1 or WP_270459860.1 or WP_270460349.1 or WP_270461519.1 | -
salicin transport via PEP:Pyr PTS | Salicin [extracellular space] + Phosphoenolpyruvate [cytosol] <-> Salicin-6P [cytosol] + Pyruvate [cytosol] | several | - | WP_270460361.1 or WP_270460335.1 | -
D-glucosamine transport via PEP:Pyr PTS | GLUM [extracellular space] + Phosphoenolpyruvate [cytosol] <-> D-Glucosamine phosphate [cytosol] + Pyruvate [cytosol] | several | - | WP_270460361.1 or WP_270460335.1 | -
D-fructose transport via PEP:Pyr PTS | D-Fructose [extracellular space] + Phosphoenolpyruvate [cytosol] <-> D-fructose-1-phosphate [cytosol] + Pyruvate [cytosol] | several | - | WP_270460294.1 or WP_270460361.1 or WP_270460335.1 or WP_270460294.1 or WP_270460294.1 | -
mannitol transport via PEP:Pyr PTS | D-Mannitol [extracellular space] + Phosphoenolpyruvate [cytosol] <-> D-mannitol-1-phosphate [cytosol] + Pyruvate [cytosol] | several | - | WP_270460361.1 or WP_270460335.1 | -
maltose transport via PEP:Pyr PTS | Maltose [extracellular space] + Phosphoenolpyruvate [cytosol] <-> maltose-6-phosphate [cytosol] + Pyruvate [cytosol] | several | - | WP_270460361.1 or WP_270460335.1 | -
sucrose transport via PEP:Pyr PTS | Sucrose [extracellular space] + Phosphoenolpyruvate [cytosol] <-> 6-Phosphosucrose [cytosol] + Pyruvate [cytosol] | several | - | WP_270460361.1 or WP_270460335.1 | -
Galactitol transport via PEP:Pyr PTS | Dulcose [extracellular space] + Phosphoenolpyruvate [cytosol] <-> Galactitol 1-phosphate [cytosol] + Pyruvate [cytosol] | several | - | WP_270460361.1 or WP_270460335.1 | -
N-Acetyl-D-glucosamine transport via PEP:Pyr PTS | N-Acetyl-D-glucosamine [extracellular space] + Phosphoenolpyruvate [cytosol] <-> Pyruvate [cytosol] + N-Acetyl-D-glucosamine 6-phosphate [cytosol] | several | - | WP_270460361.1 or WP_270460335.1 | -
arbutin transport via PEP:Pyr PTS | Ursin [extracellular space] + Phosphoenolpyruvate [cytosol] <-> Arbutin-6P [cytosol] + Pyruvate [cytosol] | several | - | WP_270460361.1 or WP_270460335.1 | -
D-sorbitol transport via PEP:Pyr PTS (periplasm) | Sorbitol [extracellular space] + Phosphoenolpyruvate [cytosol] <-> Sorbitol 6-phosphate [cytosol] + Pyruvate [cytosol] | several | - | WP_270460361.1 or WP_270460335.1 | -
D-mannose transport via PEP:Pyr PTS | D-Mannose [extracellular space] + Phosphoenolpyruvate [cytosol] <-> D-mannose-6-phosphate [cytosol] + Pyruvate [cytosol] | several | - | WP_270460361.1 or WP_270460335.1 | -
D-glucose transport via PEP:Pyr PTS | D-Glucose [extracellular space] + Phosphoenolpyruvate [cytosol] <-> Pyruvate [cytosol] + D-glucose-6-phosphate [cytosol] | several | - | WP_270459045.1 or WP_270460361.1 or WP_270460335.1 or WP_078783293.1 or WP_270460362.1 | -
trehalose transport via PEP:Pyr PTS | TRHL [extracellular space] + Phosphoenolpyruvate [cytosol] <-> Pyruvate [cytosol] + Trehalose 6-phosphate [cytosol] | several | - | WP_270460361.1 or WP_270460335.1 | -
cellobiose transport via PEP:Pyr PTS | CELB [extracellular space] + Phosphoenolpyruvate [cytosol] <-> Pyruvate [cytosol] + cellobiose 6-phoshate [cytosol] | several | - | WP_270444217.1 or ACDE48_RS14800 [WP_242943445.1] or ACDE48_RS14810 [WP_270444216.1] | -
Cadmium-translocating P-type ATPase | Cd2+ [cytosol] + H2O [cytosol] + ATP [cytosol] -> Cd2+ [extracellular space] + ADP [cytosol] + Phosphate [cytosol] + H+ [cytosol] | several | 3.6.3.3, 3.6.3.46, 3.A.3.-.- | WP_270462126.1 or WP_270459860.1 or WP_270460349.1 or WP_270461519.1 | -
ATP phosphohydrolase (disaccharide-importing) | LACT [extracellular space] + H2O [cytosol] + ATP [cytosol] -> ADP [cytosol] + Phosphate [cytosol] + H+ [cytosol] + LACT [cytosol] | several | 3.6.3.18 | WP_270459600.1 | -
Cob(1)alamin transport via ABC system (periplasm) | Cbl [extracellular space] + H2O [cytosol] + ATP [cytosol] -> Cbl [cytosol] + ADP [cytosol] + Phosphate [cytosol] + H+ [cytosol] | several | 3.6.3.33 | WP_270461635.1 or WP_270443094.1 or WP_270461636.1 or WP_270459446.1 | -
Na+/glutamate symport | L-Glutamate [extracellular space] + Na+ [extracellular space] <-> Na+ [cytosol] + L-Glutamate [cytosol] | several | - | gltS [WP_270459423.1] | -
chromate transport out via proton antiport | chromate [cytosol] + H+ [extracellular space] <-> chromate [extracellular space] + H+ [cytosol] | several | 2.A.51.-.- | ACDE48_RS02815 [WP_078785485.1] or ACDE48_RS02820 [WP_078785484.1] | -
Ammonia transport via diffusion | NH3 [extracellular space] <-> NH3 [cytosol] | several | - | WP_270461883.1 | -
potassium irreversible transport via proton symporter | K+ [extracellular space] + H+ [extracellular space] <-> K+ [cytosol] + H+ [cytosol] | several | 2.A.37.-.- | WP_270461500.1 or WP_270461498.1 | -
phosphate-transporting ATPase | Phosphate [extracellular space] + H2O [cytosol] + ATP [cytosol] -> ADP [cytosol] + 2 Phosphate [cytosol] + H+ [cytosol] | several | 3.6.3.27, 3.A.1.7.-, 7.3.2.1 | WP_270461866.1 or WP_227595128.1 or WP_005608342.1 or WP_270461761.1 or WP_227594395.1 or pstA [WP_270461912.1] or pstC [WP_270444104.1] | -
nonpolar-amino-acid-transporting ATPase | L-Methionine [extracellular space] + H2O [cytosol] + ATP [cytosol] -> L-Methionine [cytosol] + ADP [cytosol] + Phosphate [cytosol] + H+ [cytosol] | several | 3.6.3.22 | (ACDE48_RS09055 [WP_270460377.1] and WP_270442866.1) or WP_270460376.1 | -
melibiose transport in via symport | Melibiose [extracellular space] + H+ [extracellular space] <-> Melibiose [cytosol] + H+ [cytosol] | several | - | WP_270461822.1 or WP_270459514.1 | -
spermidine transport via ABC system | Spermidine [extracellular space] + H2O [cytosol] + ATP [cytosol] -> Spermidine [cytosol] + ADP [cytosol] + Phosphate [cytosol] + H+ [cytosol] | several | 3.6.3.31 | WP_270441557.1 or potA [WP_270441556.1] or WP_270459231.1 or ACDE48_RS01470 [WP_078783739.1] | -
D-xylose transport in via proton symport | Xylose [extracellular space] + H+ [extracellular space] <-> Xylose [cytosol] + H+ [cytosol] | several | - | WP_270443348.1 | -
D-methionine transport via ABC system | D-Methionine [extracellular space] + H2O [cytosol] + ATP [cytosol] -> D-Methionine [cytosol] + ADP [cytosol] + Phosphate [cytosol] + H+ [cytosol] | several | 7.4.2.j | ACDE48_RS09055 [WP_270460377.1] and WP_270442866.1 | -
Gly-Cys ABC transporters | Gly-Cys [extracellular space] + H2O [cytosol] + ATP [cytosol] -> ADP [cytosol] + Phosphate [cytosol] + H+ [cytosol] + Gly-Cys [cytosol] | several | 3.A.1.5.- | WP_147610656.1 or WP_147609831.1 or WP_078783598.1 or ACDE48_RS06150 [WP_227595156.1] | -
putrescine transport via ABC system | Putrescine [extracellular space] + H2O [cytosol] + ATP [cytosol] -> Putrescine [cytosol] + ADP [cytosol] + Phosphate [cytosol] + H+ [cytosol] | several | 3.6.3.31 | WP_270441557.1 or potA [WP_270441556.1] or WP_270459231.1 or ACDE48_RS01470 [WP_078783739.1] | -
Xanthine ion-coupled transport | XAN [extracellular space] + H+ [extracellular space] <-> XAN [cytosol] + H+ [cytosol] | several | 2.A.40.-.- | WP_270461824.1 | -
riboflavin transport in via proton symport | Riboflavin [extracellular space] + H+ [extracellular space] <-> H+ [cytosol] + Riboflavin [cytosol] | several | - | ACDE48_RS02355 [WP_078784968.1] | -
ATP phosphohydrolase (disaccharide-importing) | Amylotriose [extracellular space] + H2O [cytosol] + ATP [cytosol] -> Amylotriose [cytosol] + ADP [cytosol] + Phosphate [cytosol] + H+ [cytosol] | several | 3.6.3.18 | WP_270461808.1 | -
ATP phosphohydrolase (vitamin B12-importing) | Vitamin B12r [extracellular space] + H2O [cytosol] + ATP [cytosol] -> Vitamin B12r [cytosol] + ADP [cytosol] + Phosphate [cytosol] + H+ [cytosol] | several | 3.6.3.33 | WP_270461636.1 | -
glycine transport in via sodium symport (periplasm) | Glycine [extracellular space] + Na+ [extracellular space] <-> Glycine [cytosol] + Na+ [cytosol] | several | - | WP_270462123.1 | -
iron (II) transport via diffusion (extracellular to periplasm) | Fe2+ [cytosol] <-> Fe2+ [extracellular space] | several | - | WP_270459625.1 or WP_270460394.1 | -
Maltose-ABC transport | H2O [cytosol] + ATP [cytosol] + Maltose [extracellular space] -> ADP [cytosol] + Phosphate [cytosol] + H+ [cytosol] + Maltose [cytosol] | several | 3.6.3.18, 3.6.3.19, 3.A.1.1.- | WP_270459601.1 or WP_270461842.1 or WP_270462100.1 or WP_078784238.1 or WP_270461621.1 or WP_270442276.1 or WP_270461808.1 or WP_270461853.1 or WP_270461852.1 or WP_270461619.1 or WP_270461117.1 or WP_270462099.1 or WP_270444266.1 or WP_270461843.1 or WP_270442275.1 | -
Proton sodium antiport | H+ [cytosol] + Na+ [extracellular space] <-> H+ [extracellular space] + Na+ [cytosol] | several | - | WP_270461848.1 or WP_078783898.1 or ACDE48_RS12065 [WP_078783992.1] or WP_270461848.1 or WP_078783898.1 or ACDE48_RS12065 [WP_078783992.1] | -
cobalt (Co+2) transport via diffusion (extracellular to periplasm) | Co2+ [cytosol] <-> Co2+ [extracellular space] | several | - | WP_270462296.1 | -
Nitrate reductase (Ubiquinol-8) (periplasm) | Nitrate [cytosol] + 2 H+ [cytosol] + Ubiquinol-8 [cytosol] -> Nitrite [cytosol] + H2O [cytosol] + 2 H+ [extracellular space] + Ubiquinone-8 [cytosol] | several | 1.7.99.4 | WP_270461781.1 | -
Nitrate reductase cytochrome-c type (2 protons translocated) | Cytochrome-C-red [cytosol] + 3 H+ [extracellular space] + Nitrate [cytosol] <-> Cytochrome-C-ox [cytosol] + H2O [cytosol] + Nitrite [cytosol] | several | - | WP_270461781.1 | -
L-methionine S-oxide transport via ABC system | L-Methionine S-oxide [extracellular space] + H2O [cytosol] + ATP [cytosol] -> L-Methionine S-oxide [cytosol] + ADP [cytosol] + Phosphate [cytosol] + H+ [cytosol] | several | - | ACDE48_RS09055 [WP_270460377.1] and WP_270442866.1 | -
Mercury (Hg+2) ABC transporter (periplasm) | Hg2+ [cytosol] + H2O [cytosol] + ATP [cytosol] -> Hg2+ [extracellular space] + ADP [cytosol] + Phosphate [cytosol] + H+ [cytosol] | several | - | WP_270462126.1 or WP_270459860.1 or WP_270460349.1 or WP_270461519.1 | -
phosphate transport in/out via three Na+ symporter | Phosphate [extracellular space] + 3 Na+ [extracellular space] <-> Phosphate [cytosol] + 3 Na+ [cytosol] | several | 2.A.58.-.- | WP_270461867.1 | -
maltohexaose transport via ABC system (periplasm) | Maltohexaose [extracellular space] + H2O [cytosol] + ATP [cytosol] -> ADP [cytosol] + Phosphate [cytosol] + H+ [cytosol] + Maltohexaose [cytosol] | several | - | WP_270461808.1 | -
nonpolar-amino-acid-transporting ATPase | L-Isoleucine [extracellular space] + H2O [cytosol] + ATP [cytosol] -> ADP [cytosol] + Phosphate [cytosol] + H+ [cytosol] + L-Isoleucine [cytosol] | several | 3.6.3.22 | WP_078784074.1 or WP_147610754.1 or WP_270461829.1 or WP_270461755.1 or WP_270461832.1 or ACDE48_RS12465 [WP_270441781.1] or WP_270461754.1 or WP_270461830.1 or ACDE48_RS12460 [WP_078784076.1] or WP_270461831.1 | -
Biotin ABC transporter | BIOT [extracellular space] + H2O [cytosol] + ATP [cytosol] -> ADP [cytosol] + Phosphate [cytosol] + H+ [cytosol] + BIOT [cytosol] | several | - | WP_117458726.1 or ACDE48_RS10185 [WP_078783109.1] | -
Vitamin ABC transport | Vitamin B12 [extracellular space] + H2O [cytosol] + ATP [cytosol] -> Vitamin B12 [cytosol] + ADP [cytosol] + Phosphate [cytosol] + H+ [cytosol] | several | - | WP_270461636.1 or WP_270461635.1 or WP_270443094.1 or WP_270459446.1 | -
Uracil permease | Uracil [extracellular space] + H+ [extracellular space] <-> H+ [cytosol] + Uracil [cytosol] | several | 2.A.40.-.- | WP_270460347.1 or WP_270461824.1 | -
nonpolar-amino-acid-transporting ATPase | L-Valine [extracellular space] + H2O [cytosol] + ATP [cytosol] -> ADP [cytosol] + Phosphate [cytosol] + H+ [cytosol] + L-Valine [cytosol] | several | 3.6.3.22 | WP_078784074.1 or WP_147610754.1 or WP_270461829.1 or WP_270461755.1 or WP_270461832.1 or ACDE48_RS12465 [WP_270441781.1] or WP_270461754.1 or WP_270461830.1 or ACDE48_RS12460 [WP_078784076.1] or WP_270461831.1 | -
ATP phosphohydrolase (disaccharide-importing) | H2O [cytosol] + ATP [cytosol] + Sucrose [extracellular space] -> ADP [cytosol] + Phosphate [cytosol] + H+ [cytosol] + Sucrose [cytosol] | several | 3.6.3.18 | ACDE48_RS07990 [WP_270459835.1] or WP_078784742.1 or WP_270459591.1 | -
Adenosylcobalamin transport via ABC system (periplasm) | Calomide [extracellular space] + H2O [cytosol] + ATP [cytosol] -> ADP [cytosol] + Phosphate [cytosol] + H+ [cytosol] + Calomide [cytosol] | several | 3.6.3.33 | WP_270461636.1 or WP_270459446.1 or WP_270461635.1 or WP_270443094.1 | -
H2Ot5 | H2O [cytosol] -> H2O [extracellular space] | several | - | - | -
ATP phosphohydrolase (ferric-ion-transporting) | fe3 [extracellular space] + H2O [cytosol] + ATP [cytosol] -> fe3 [cytosol] + ADP [cytosol] + Phosphate [cytosol] + H+ [cytosol] | several | 3.6.3.30, 7.2.2.e | - | -
O2 transport via diffusion | O2 [extracellular space] <-> O2 [cytosol] | several | - | - | -
CO2 transporter via diffusion | CO2 [extracellular space] <-> CO2 [cytosol] | several | - | - | -
ADNt2r | H+ [extracellular space] + Adenosine [extracellular space] -> H+ [cytosol] + Adenosine [cytosol] | several | - | - | -
CoA transporter | CoA [extracellular space] -> CoA [cytosol] | several | - | - | -
calcium transport in/out via proton antiporter | Ca2+ [extracellular space] + H+ [cytosol] -> Ca2+ [cytosol] + H+ [extracellular space] | several | 2.A.19.-.- | - | -
GTP transport via diffusion (extracellular to periplasm) | GTP [extracellular space] -> GTP [cytosol] | several | - | - | -
Transport of 7,8-diaminononanoate, extracellular | 7-8-Diaminononanoate [cytosol] + H+ [cytosol] -> H+ [extracellular space] + 7-8-Diaminononanoate [extracellular space] | several | - | - | -
S-adenosylmethionine permease SAM3 | S-Adenosyl-L-methionine [extracellular space] + H+ [extracellular space] -> S-Adenosyl-L-methionine [cytosol] + H+ [cytosol] | several | - | - | -
Transport of deoxyadenosine, extracellular | H+ [extracellular space] + Deoxyadenosine [extracellular space] -> H+ [cytosol] + Deoxyadenosine [cytosol] | several | - | - | -
dTTP reversible uniport | TTP [extracellular space] -> TTP [cytosol] | several | - | - | -
Heme transport via ABC system | H2O [cytosol] + ATP [cytosol] + Heme [extracellular space] -> ADP [cytosol] + Phosphate [cytosol] + Heme [cytosol] + H+ [cytosol] | several | - | - | -
Thiamine transporter | H+ [extracellular space] + Thiamin [extracellular space] -> H+ [cytosol] + Thiamin [cytosol] | several | - | - | -
L-lysine transport in via proton symport (periplasm) | L-Lysine [extracellular space] + H+ [extracellular space] -> L-Lysine [cytosol] + H+ [cytosol] | several | - | - | -
ZN2t4 | Zn2+ [extracellular space] + H+ [cytosol] + K+ [cytosol] -> Zn2+ [cytosol] + H+ [extracellular space] + K+ [extracellular space] | several | - | - | -
L-tryptophan transport in via proton symport | L-Tryptophan [extracellular space] + H+ [extracellular space] -> L-Tryptophan [cytosol] + H+ [cytosol] | several | 2.A.3.1.- | - | -
NADP transporter | NADP [extracellular space] -> NADP [cytosol] | several | - | - | -
manganese transport in via proton symport | Mn2+ [extracellular space] + H+ [extracellular space] -> Mn2+ [cytosol] + H+ [cytosol] | several | 2.A.55.-.- | - | -
Transport of 8-amino-7-oxononanoate, extracellular | H+ [extracellular space] + 8-Amino-7-oxononanoate [extracellular space] -> H+ [cytosol] + 8-Amino-7-oxononanoate [cytosol] | several | - | - | -
Dinucleoside transport (dATP) | dATP [extracellular space] -> dATP [cytosol] | several | - | - | -
folate transport via proton simport | H+ [extracellular space] + Folate [extracellular space] -> H+ [cytosol] + Folate [cytosol] | several | - | - | -
oligopeptide-transporting ATPase | H2O [cytosol] + ATP [cytosol] + Ala-His [extracellular space] -> ADP [cytosol] + Phosphate [cytosol] + H+ [cytosol] + Ala-His [cytosol] | several | 3.6.3.23, 3.A.1.5.- | - | -
1,2 diacylglycerol transport via flipping (periplasm to cytoplasm, n-C18:0) | 1,2-Diacyl-sn-glycerol dioctadecanoyl [extracellular space] -> 1,2-Diacyl-sn-glycerol dioctadecanoyl [cytosol] | several | - | - | -
Reduced glutathione via ABC system (periplasm) | H2O [cytosol] + ATP [cytosol] + GSH [extracellular space] -> ADP [cytosol] + Phosphate [cytosol] + GSH [cytosol] + H+ [cytosol] | several | 7.4.2.i | - | -
Chloride/proton antiport | H+ [cytosol] + 2 Cl- [extracellular space] -> H+ [extracellular space] + 2 Cl- [cytosol] | several | - | - | -
TRANS-RXNBWI-115525 | H+ [cytosol] + fe3 [extracellular space] -> H+ [extracellular space] + fe3 [cytosol] | several | - | - | -
Copper transport via ABC system | Cu2+ [extracellular space] + H2O [cytosol] + ATP [cytosol] -> Cu2+ [cytosol] + ADP [cytosol] + Phosphate [cytosol] + H+ [cytosol] | several | - | WP_270462126.1 or WP_270459860.1 or WP_270460349.1 or WP_270461519.1 | -
Copper-transporting ATPase | H2O [cytosol] + ATP [cytosol] + Cu2+ [cytosol] -> ADP [cytosol] + Phosphate [cytosol] + Cu2+ [extracellular space] + H+ [cytosol] | several | 3.6.3.-, 3.6.3.4, 3.A.3.-.- | WP_270462126.1 or WP_270459860.1 or WP_270460349.1 or WP_270461519.1 | -
nonpolar-amino-acid-transporting ATPase | L-Leucine [extracellular space] + H2O [cytosol] + ATP [cytosol] -> L-Leucine [cytosol] + ADP [cytosol] + Phosphate [cytosol] + H+ [cytosol] | several | 3.6.3.22 | WP_078784074.1 or WP_147610754.1 or WP_270461829.1 or WP_270461755.1 or WP_270461832.1 or ACDE48_RS12465 [WP_270441781.1] or WP_270461754.1 or WP_270461830.1 or ACDE48_RS12460 [WP_078784076.1] or WP_270461831.1 | -
L-leucine transport in via proton antiport (vacuolar) | H+ [extracellular space] + L-Leucine [cytosol] -> H+ [cytosol] + L-Leucine [extracellular space] | several | - | - | -
magnesium transport in/out via permease (no H+) | Mg [cytosol] <-> Mg [extracellular space] | several | 1.A.35.-.- | WP_270462296.1 | -
Mg2+-importing ATPase | H2O [cytosol] + ATP [cytosol] + Mg [extracellular space] -> ADP [cytosol] + Phosphate [cytosol] + H+ [cytosol] + Mg [cytosol] | several | 3.6.3.2, 7.2.2.m | - | -
magnesium (Mg+2) transport in/out via proton antiport (periplasm) | 2 H+ [cytosol] + Mg [extracellular space] -> 2 H+ [extracellular space] + Mg [cytosol] | several | - | - | -

Genes: ACDE48_RS07915, WP_270441813.1, WP_270441814.1, ACDE48_RS12355, ACDE48_RS09055, WP_270442866.1, WP_270462126.1, WP_270459860.1, WP_270460349.1, WP_270461519.1, WP_270460361.1, WP_270460335.1, WP_270459600.1, WP_270461635.1, WP_270443094.1, WP_270461636.1, WP_270459446.1, WP_270460294.1, gltS, WP_078784074.1, WP_147610754.1, WP_270461829.1, WP_270461755.1, WP_270461832.1, ACDE48_RS12465, WP_270461754.1, WP_270461830.1, ACDE48_RS12460, WP_270461831.1, ACDE48_RS02815, ACDE48_RS02820, WP_270461883.1, WP_270461500.1, WP_270461498.1, WP_270461866.1, WP_227595128.1, WP_005608342.1, WP_270461761.1, WP_227594395.1, pstA, pstC, WP_270460376.1, WP_270461822.1, WP_270459514.1, WP_270441557.1, potA, WP_270459231.1, ACDE48_RS01470, WP_270443348.1, WP_147610656.1, WP_147609831.1, WP_078783598.1, ACDE48_RS06150, WP_270461824.1, ACDE48_RS02355, WP_270461808.1, WP_270462123.1, WP_270459625.1, WP_270460394.1, WP_270459601.1, WP_270461842.1, WP_270462100.1, WP_078784238.1, WP_270461621.1, WP_270442276.1, WP_270461853.1, WP_270461852.1, WP_270461619.1, WP_270461117.1, WP_270462099.1, WP_270444266.1, WP_270461843.1, WP_270442275.1, WP_270461848.1, WP_078783898.1, ACDE48_RS12065, WP_270462296.1, WP_270461781.1, WP_270459045.1, WP_078783293.1, WP_270460362.1, WP_270461867.1, WP_117458726.1, ACDE48_RS10185, WP_270460347.1, WP_270444217.1, ACDE48_RS14800, ACDE48_RS14810, ACDE48_RS07990, WP_078784742.1, WP_270459591.1

Subsystem: Transport